Purine Nucleotide Cycle in Homo sapiens
Subsystem of S1SBMLmodel (Benjamin-Reyes-S/MitoCore-curation-workflow), a genome-scale metabolic model of Homo sapiens. It holds 3 reactions and 7 genes.

1. AMPD1 AMP + H2O --> IMP + Ammonia (AMPD1), EC 3.5.4.6, 3.5.4.17
   H2O + H + AMP → Ammonia + IMP  (cytosol)
   Genes: AMPD1 or AMPD2 or AMPD3

2. ADSS GTP + IMP + L-Aspartate --> GDP + Orthophosphate + N6-(1,2-Dicarboxyethyl)-AMP (ADSS), EC 6.3.4.4
   L-Aspartate + GTP + IMP → 2 H + Orthophosphate + GDP + N6-(1,2-Dicarboxyethyl)-AMP  (cytosol)
   Genes: ADSS2 or ADSS1

3. ADSL1 N6-(1,2-Dicarboxyethyl)-AMP --> Fumarate + AMP (ADSL1), EC 4.3.2.2
   N6-(1,2-Dicarboxyethyl)-AMP → AMP + Fumarate  (cytosol)
   Genes: ADSL or TNRC6B

Genes: ADSL, TNRC6B, ADSS2, ADSS1, AMPD1, AMPD2, AMPD3